One subsystem of Lactobacillus casei 21/1 (Tjmoutinho/Lactobacillus), a genome-scale metabolic model of Lacticaseibacillus casei 21/1: 4 reactions and 6 genes.
The model file names no subsystems; reactions are grouped by the subsystem or pathway that their identifiers have in BiGG, VMH, KEGG or MetaCyc, so a group may be only a fragment of its pathway.

1. beta-D-Galactosyl-1,4-beta-D-glucosylceramide galactohydrolase, EC 3.2.1.23
   H2O + LacCer <-> Galactose + Glucocerebroside  (cytosol)
   Genes: 1051651_._3_._peg_._372

2. beta-D-Galactosyl-1,4-beta-D-glucosylceramide galactohydrolase, EC 3.2.1.23
   H2O + LacCer <-> beta D-Galactose + Glucocerebroside  (cytosol)
   Genes: 1051651_._3_._peg_._372

3. Sphingomyelin cholinephosphohydrolase, EC 3.1.4.12
   H2O + Sphingomyelin <-> H+ + Ceramide + Phosphocholine  (cytosol)
   Genes: 1051651_._3_._peg_._1402

4. Acylneuraminyl hydrolase, EC 3.2.1.18
   Neu5Ac + Cerebroside <-> H2O + GM4  (cytosol)
   Genes: 1051651_._3_._peg_._2746 or 1051651_._3_._peg_._53 or 1051651_._3_._peg_._557 or 1051651_._3_._peg_._710

Subsystem: Sphingolipid metabolism